results_no_weight_file (opencobra/cobratoolbox): papaverine biosynthesis
Organism: Escherichia coli str. K-12 substr. MG1655
3 reactions.
The model file names no subsystems; reactions are grouped by the subsystem or pathway that their identifiers have in BiGG, VMH, KEGG or MetaCyc, so a group may be only a fragment of its pathway.

reaction | equation | compartment | EC | gene rule | PMID
R04714: S-Adenosyl-L-methionine:6-O-methylnorlaudanosoline | amet + 6-O-Methylnorlaudanosoline <-> S-Adenosyl-L-homocysteine + H+ + Nororientaline | cytosol | - | - | -
R04714_e: S-Adenosyl-L-methionine:6-O-methylnorlaudanosoline | amet + 6-O-Methylnorlaudanosoline <-> H+ + S-Adenosyl-L-homocysteine + Nororientaline | extracellular space | - | - | -
R04714_p: S-Adenosyl-L-methionine:6-O-methylnorlaudanosoline | amet + 6-O-Methylnorlaudanosoline <-> H+ + S-Adenosyl-L-homocysteine + Nororientaline | periplasm | - | - | -